Amino Acid Metabolism:Glycine, serine and threonine metabolism in an organism or community that the file does not name
Subsystem of iCY1106_github_orig (zoey-rw/soil_microbe_GEMs), a genome-scale metabolic model of an organism or community that the file does not name. It holds 36 reactions and 37 genes.

1. Aspartate kinase (MAL0242), EC 2.7.2.4
   adenosine 5'-triphosphate + l-aspartate ⇌ adenosine 5'-diphosphate + 4-phospho-l-aspartate  (cytoplasm)
   Genes: (MA-268-189) or (MA-320-140)

2. aspartate-semialdehyde dehydrogenase (MAL0243), EC 1.2.1.11
   2 H+ + NADPH + 4-phospho-l-aspartate ⇌ orthophosphate + NADP+ + l-aspartate 4-semialdehyde  (cytoplasm)
   Genes: MA-323-89

3. homoserine dehydrogenase (MAL0245), EC 1.1.1.3
   H+ + NADPH + l-aspartate 4-semialdehyde ⇌ NADP+ + l-homoserine  (cytoplasm)
   Genes: MA-073-538

4. Homoserine kinase (MAL0246), EC 2.7.1.39
   adenosine 5'-triphosphate + l-homoserine → H+ + adenosine 5'-diphosphate + o-phospho-l-homoserine  (cytoplasm)
   Genes: MA-334-474

5. Threonine synthase (MAL0248), EC 4.2.3.1
   H+ + H2O + o-phospho-l-homoserine → orthophosphate + l-threonine  (cytoplasm)
   Genes: MA-153-333

6. Threonine aldolase (MAL0251), EC 4.1.2.5
   l-threonine ⇌ acetaldehyde + glycine  (cytoplasm)
   Genes: (MA-090-430) or (MA-120-26) or (MA-170-1)

7. glycine C-acetyltransferase (MAL0257), EC 2.3.1.29
   acetyl coenzyme a + glycine ⇌ H+ + CoA + 2-amino-3-oxobutanoate  (cytoplasm)
   Genes: MA-072-189

8. D-amino-acid oxidase (MAL0260), EC 1.4.3.3
   H2O + oxygen + glycine → hydrogen peroxide + ammonia + glyoxylate  (cytoplasm)
   Genes: (MA-055-204) or (MA-210-230)

9. Alanine glyoxylate aminotransferase (irreversible) (MAL0263), EC 2.6.1.44
   glyoxylate + L-alanine → pyruvate + glycine  (cytoplasm)
   Genes: MA-139-237

10. homoserine dehydrogenase (MAL0244), EC 1.1.1.3
   NADPH + H+ + l-aspartate 4-semialdehyde ⇌ NADP+ + l-homoserine  (mitochondrion)
   Genes: MA-073-538

11. Homoserine kinase (MAL0247), EC 2.7.1.39
   adenosine 5'-triphosphate + l-homoserine → H+ + adenosine 5'-diphosphate + o-phospho-l-homoserine  (mitochondrion)
   Genes: MA-334-474

12. Threonine synthase (MAL0249), EC 4.2.3.1
   H+ + H2O + o-phospho-4-hydroxy-l-threonine → orthophosphate + 4-hydroxy-l-threonine  (mitochondrion)
   Genes: MA-153-333

13. Threonine synthase (MAL0250), EC 4.2.3.1
   H+ + H2O + o-phospho-4-hydroxy-l-threonine → orthophosphate + 4-hydroxy-l-threonine  (cytoplasm)
   Genes: MA-153-333

14. Phosphoglycerate dehydrogenase (MAL0255), EC 1.1.1.95
   nad+ + 3-phospho-D-glycerate ⇌ H+ + NADH + 3-phosphonooxypyruvate  (cytoplasm)
   Genes: (MA-101-245) or (MA-162-196)

15. phosphoserine aminotransferase (MAL0254), EC 2.6.1.52
   l-glutamate + 3-phosphonooxypyruvate ⇌ 2-oxoglutarate + 3-phospho-serine  (cytoplasm)
   Genes: MA-182-115

16. phosphoserine phosphatase (MAL0252), EC 3.1.3.3
   H+ + H2O + 3-phospho-serine → orthophosphate + l-serine  (cytoplasm)
   Genes: MA-213-373

17. phosphatidylserine synthase (MAL0264), EC 2.7.8.8
   l-serine + cdpdiacylglycerol ⇌ H+ + cytidine-5'-monophosphate + phosphatidylserine  (cytoplasm)
   Genes: MA-153-35

18. Cystathionine beta-synthase (MAL0268), EC 4.2.1.22
   l-serine + l-homocysteine → H2O + l-cystathionine  (cytoplasm)
   Genes: (MA-090-273) or (MA-297-451)

19. L-serine hydro-lyase (MAL0269), EC 4.2.1.22
   H+ + l-serine + hydrogen sulfide → H2O + l-cysteine  (cytoplasm)
   Genes: (MA-090-273) or (MA-297-451)

20. L-Serine ammonia-lyase (MAL0271), EC 4.3.1.17, 4.3.1.19
   l-serine → pyruvate + ammonia  (cytoplasm)
   Genes: MA-189-443

21. Seryl-tRNA synthetase (MAL0274), EC 6.1.1.11
   adenosine 5'-triphosphate + l-serine + transfer RNA → adenosine 5'-monophosphate + diphosphate + L-Seryl-tRNA(Ser)  (cytoplasm)
   Genes: (MA-139-281) or (MA-213-251) or (MA-334-273)

22. Phosphoglycerate dehydrogenase (MAL0256), EC 1.1.1.95
   nad+ + 3-phospho-D-glycerate ⇌ NADH + H+ + 3-phosphonooxypyruvate  (mitochondrion)
   Genes: (MA-268-22) or (MA-320-38) or (MA-162-196)

23. phosphoserine aminotransferase (MAL0253), EC 2.6.1.52
   l-glutamate + 3-phosphonooxypyruvate ⇌ 2-oxoglutarate + 3-phospho-serine  (mitochondrion)
   Genes: MA-182-115

24. L-allo-threonine dehydrogenase (MAL0258), EC 1.1.1.103
   2 H+ [cytoplasm] + NADH [mitochondrion] + 2-amino-3-oxobutanoate [mitochondrion] → nad+ [mitochondrion] + l-threonine [mitochondrion]
   Genes: MA-297-141

25. D-amino-acid oxidase (MAL0261), EC 1.4.3.3
   H2O + glycine + oxygen → ammonia + glyoxylate + hydrogen peroxide  (extracellular)
   Genes: MA-210-230

26. D-amino-acid oxidase (MAL0262), EC 1.4.3.3
   H2O + oxygen + glycine → glyoxylate + hydrogen peroxide + ammonia  (peroxisome)
   Genes: MA-055-204

27. Choline dehydrogenase (MAL0265), EC 1.1.99.1
   FAD + choline → FADH2 + betaine aldehyde  (cytoplasm)
   Genes: (MA-153-347) or (MA-153-348) or (MA-153-352)

28. Choline dehydrogenase (MAL0266), EC 1.1.99.1
   FAD + choline → FADH2 + betaine aldehyde  (mitochondrion)
   Genes: (MA-153-347) or (MA-153-352)

29. Choline dehydrogenase (MAL0267), EC 1.1.99.1
   FAD + choline → FADH2 + betaine aldehyde  (peroxisome)
   Genes: (MA-153-347) or (MA-153-352)

30. Cystathionine gamma-lyase (MAL0270), EC 4.4.1.1
   H2O + l-cystathionine ⇌ 2-oxobutanoate + ammonia + l-cysteine  (mitochondrion)
   Genes: MA-334-567

31. L-Serine ammonia-lyase (MAL0272), EC 4.3.1.17, 4.3.1.19
   l-serine → pyruvate + ammonia  (mitochondrion)
   Genes: (MA-182-312) or (MA-189-443) or (MA-334-341)

32. Seryl-tRNA synthetase (MAL0273), EC 6.1.1.11
   adenosine 5'-triphosphate + l-serine + transfer RNA → diphosphate + adenosine 5'-monophosphate + L-Seryl-tRNA(Ser)  (mitochondrion)
   Genes: MA-139-281

33. glycine dehydrogenase (decarboxylating) (MAL0455), EC 1.4.4.2
   nad+ + protein-dihydrolipoyllysine → NADH + H+ + h-protein-lipoyllysine  (mitochondrion)
   Genes: MA-101-610

34. Amine oxidase (MAL0456), EC 1.4.3.4
   H2O + oxygen + aminoacetone → hydrogen peroxide + ammonia + methylglyoxal  (mitochondrion)
   Genes: MA-153-720

35. Aminomethyltransferase (MAL0649), EC 2.1.2.10
   NADH + CO2 + 5,10-methylenetetrahydrofolate + ammonia ⇌ nad+ + glycine + tetrahydrofolate  (mitochondrion)
   Genes: MA-139-354

36. 5-aminolevulinate synthase (MAL0259), EC 2.3.1.37
   succinyl coenzyme a + H+ + glycine → CoA + CO2 + 5-aminolevulinate  (mitochondrion)
   Genes: MA-173-144

Genes: MA-268-189, MA-320-140, MA-323-89, MA-073-538, MA-334-474, MA-153-333, MA-090-430, MA-120-26, MA-170-1, MA-213-373, MA-182-115, MA-101-245, MA-162-196, MA-268-22, MA-320-38, MA-072-189, MA-297-141, MA-173-144, MA-055-204, MA-210-230, MA-139-237, MA-153-35, MA-153-347, MA-153-348, MA-153-352, MA-090-273, MA-297-451, MA-334-567, MA-189-443, MA-182-312, MA-334-341, MA-139-281, MA-213-251, MA-334-273, MA-101-610, MA-153-720, MA-139-354